One subsystem of AGORA2 Enterococcus faecalis UAA905, a genome-scale metabolic model of Enterococcus faecalis UAA905, version 2.01: 3 reactions and 2 genes.

1. Phosphoglycolate Phosphatase, EC 3.1.3.18
   2-phosphonatoglycolate(3-) + H2O → glycolate + phosphate  (cytosol)
   Genes: SCO_RS15375

2. tartronate semialdehyde reductase irreversible
   2-Hydroxy-3-oxopropanoate + H+ + NADH → D-glycerate + NAD+  (cytosol)
   Genes: SCO_RS15215

3. tartronate semialdehyde reductase, NADP, EC 1.1.1.60
   2-Hydroxy-3-oxopropanoate + H+ + NADPH ⇌ D-glycerate + NADP+  (cytosol)
   Genes: SCO_RS15215

Subsystem: Glyoxylate and dicarboxylate metabolism